# Biosynthesis of secondary metabolites - Caldicellulosiruptor bescii (part 2 of 2)
KEGG pathway ate01110
Organism: Caldicellulosiruptor bescii (Prokaryotes > Bacteria > other Bacillota > Caldicellulosiruptor)
Genes are placed on KEGG's reference pathway by orthology. The organism may not use every step.

[Further reactions]
* Indoleglycerol phosphate <=> Indole. Indoleglycerol phosphate <=> Indole + D-Glyceraldehyde 3-phosphate (R02340, EC 4.2.1.20). Catalysed by tryptophan synthase alpha chain: Athe_1690; tryptophan synthase beta chain: Athe_1691; tryptophan synthase beta chain: Athe_0031.
* L-Methionine <=> S-Adenosyl-L-methionine. Orthophosphate + Diphosphate + S-Adenosyl-L-methionine <=> ATP + L-Methionine + H2O (R00177, EC 2.5.1.6). Catalysed by S-adenosylmethionine synthetase: Athe_0686.
* Acetyl-CoA + Oxaloacetate <=> Citrate. Citrate + CoA <=> Acetyl-CoA + H2O + Oxaloacetate (R00351, EC 2.3.3.3). Catalysed by citrate (Re)-synthase: Athe_0518, Athe_2226.
* Citrate <=> cis-Aconitate. Citrate <=> cis-Aconitate + H2O (R01325, EC 4.2.1.3). Catalysed by aconitate hydratase: Athe_0524.
* cis-Aconitate <=> Isocitrate. Isocitrate <=> cis-Aconitate + H2O (R01900, EC 4.2.1.3). Catalysed by aconitate hydratase: Athe_0524.
* L-Arogenate <=> L-Phenylalanine. L-Arogenate <=> L-Phenylalanine + H2O + CO2 (R00691, EC 4.2.1.51). Catalysed by prephenate dehydratase: Athe_0878.
* 4,4'-Diaponeurosporenic acid <=> Glucosyl-4,4'-diaponeurosporenoate (R07655, EC 2.4.1.-). Catalysed by 4,4'-diaponeurosporenoate glycosyltransferase: Athe_0167.
* trans,trans-Farnesyl diphosphate <=> di-trans,poly-cis-Undecaprenyl diphosphate. trans,trans-Farnesyl diphosphate + 8 Isopentenyl diphosphate <=> di-trans,poly-cis-Undecaprenyl diphosphate + 8 Diphosphate (R06447, EC 2.5.1.31). Catalysed by undecaprenyl diphosphate synthase: Athe_1812.
* Acyl-carrier protein + Malonyl-CoA <=> Malonyl-[acyl-carrier protein]. Malonyl-CoA + Acyl-carrier protein <=> CoA + Malonyl-[acyl-carrier protein] (R01626, EC 2.3.1.39). Catalysed by [acyl-carrier-protein] S-malonyltransferase: Athe_1155.
* cis-beta-D-Glucosyl-2-hydroxycinnamate <=> cis-2-Hydroxycinnamate. cis-beta-D-Glucosyl-2-hydroxycinnamate + H2O <=> cis-2-Hydroxycinnamate + D-Glucose (R04998, EC 3.2.1.21). Catalysed by beta-glucosidase: Athe_0458.
* Malonyl-CoA <=> Dodecanoyl-[acyl-carrier protein]. Malonyl-CoA + Acetyl-CoA <=> Dodecanoyl-[acyl-carrier protein] (R11671). Catalysed by 3-oxoacyl-[acyl-carrier protein] reductase: Athe_1156; [acyl-carrier-protein] S-malonyltransferase: Athe_1155.
* L-Aspartate <=> Oxaloacetate. L-Aspartate + 2-Oxoglutarate <=> Oxaloacetate + L-Glutamate (R00355, EC 2.6.1.1). Catalysed by aspartate aminotransferase: Athe_1128.
* Glycerone phosphate <=> sn-Glycerol 1-phosphate. sn-Glycerol 1-phosphate + NAD+ <=> Glycerone phosphate + NADH + H+ (R05679, EC 1.1.1.261). Catalysed by glycerol-1-phosphate dehydrogenase [NAD(P)+]: Athe_0802.
* Glycerone phosphate <=> sn-Glycerol 1-phosphate. sn-Glycerol 1-phosphate + NADP+ <=> Glycerone phosphate + NADPH + H+ (R05680, EC 1.1.1.261). Catalysed by glycerol-1-phosphate dehydrogenase [NAD(P)+]: Athe_0802.
* Pyruvate <=> Phosphoenolpyruvate. ATP + Pyruvate <=> ADP + Phosphoenolpyruvate (R00200, EC 2.7.1.40). Catalysed by pyruvate kinase: Athe_1266.
* Pyruvate <=> Acetyl-CoA. Pyruvate + CoA + NAD+ <=> Acetyl-CoA + CO2 + NADH + H+ (R00209, EC 1.2.1.104). Catalysed by dihydrolipoyl dehydrogenase: Athe_0703; pyruvate dehydrogenase E2 component (dihydrolipoyllysine-residue acetyltransferase): Athe_0702.
* Pyruvate <=> Acetyl-CoA. 2 Reduced ferredoxin + Acetyl-CoA + CO2 + 2 H+ <=> 2 Oxidized ferredoxin + Pyruvate + CoA (R01196, EC 1.2.7.1, 1.2.7.11). Catalysed by pyruvate ferredoxin oxidoreductase alpha subunit: Athe_0876, Athe_1708; pyruvate ferredoxin oxidoreductase beta subunit: Athe_0877; pyruvate ferredoxin oxidoreductase delta subunit: Athe_0875; pyruvate ferredoxin oxidoreductase gamma subunit: Athe_0874, Athe_1709; 2-oxoglutarate/2-oxoacid ferredoxin oxidoreductase subunit alpha: Athe_1096; 2-oxoglutarate/2-oxoacid ferredoxin oxidoreductase subunit beta: Athe_1097.
* Oxaloacetate <=> Phosphoenolpyruvate. GTP + Oxaloacetate <=> GDP + Phosphoenolpyruvate + CO2 (R00431, EC 4.1.1.32). Catalysed by phosphoenolpyruvate carboxykinase (GTP): Athe_0393.
* Oxaloacetate <=> Phosphoenolpyruvate. ITP + Oxaloacetate <=> IDP + Phosphoenolpyruvate + CO2 (R00726, EC 4.1.1.32). Catalysed by phosphoenolpyruvate carboxykinase (GTP): Athe_0393.
* L-Tyrosine <=> 3-(4-Hydroxyphenyl)pyruvate. L-Tyrosine + 2-Oxoglutarate <=> 3-(4-Hydroxyphenyl)pyruvate + L-Glutamate (R00734, EC 2.6.1.1, 2.6.1.9). Catalysed by aspartate aminotransferase: Athe_1128; histidinol-phosphate aminotransferase: Athe_0846, Athe_1477.
* Dimethylallyl diphosphate <=> tRNA containing 6-isopentenyladenosine. Dimethylallyl diphosphate + tRNA adenine <=> Diphosphate + tRNA containing 6-isopentenyladenosine (R01122, EC 2.5.1.75). Catalysed by tRNA dimethylallyltransferase: Athe_1498.
* Dimethylallyl diphosphate <=> 1-Hydroxy-2-methyl-2-butenyl 4-diphosphate. Dimethylallyl diphosphate + 2 Oxidized ferredoxin + H2O <=> 1-Hydroxy-2-methyl-2-butenyl 4-diphosphate + 2 Reduced ferredoxin + 2 H+ (R08210, EC 1.17.7.4). Catalysed by 4-hydroxy-3-methylbut-2-en-1-yl diphosphate reductase: Athe_1327.
* 2-Oxoglutarate <=> Succinyl-CoA. 2 Reduced ferredoxin + Succinyl-CoA + CO2 + 2 H+ <=> 2 Oxidized ferredoxin + 2-Oxoglutarate + CoA (R01197, EC 1.2.7.11, 1.2.7.3). Catalysed by 2-oxoglutarate/2-oxoacid ferredoxin oxidoreductase subunit alpha: Athe_1096; 2-oxoglutarate/2-oxoacid ferredoxin oxidoreductase subunit beta: Athe_1097; 2-oxoglutarate ferredoxin oxidoreductase subunit delta: Athe_1095; 2-oxoglutarate ferredoxin oxidoreductase subunit gamma: Athe_1098.
* 2-Oxoglutarate <=> Succinyl-CoA. 2-Oxoglutarate + CoA + NAD+ <=> Succinyl-CoA + CO2 + NADH + H+ (R08549, EC 1.2.1.105). Catalysed by dihydrolipoyl dehydrogenase: Athe_0703.
* L-Glutamate <=> 2-Oxoglutarate. 2 L-Glutamate + NADP+ <=> L-Glutamine + 2-Oxoglutarate + NADPH + H+ (R00114, EC 1.4.1.13). Catalysed by glutamate synthase (NADPH) small chain: Athe_0644.
* L-Glutamate <=> L-Glutamyl 5-phosphate. ATP + L-Glutamate <=> ADP + L-Glutamyl 5-phosphate (R00239, EC 2.7.2.11). Catalysed by glutamate 5-kinase: Athe_1645.
* L-Glutamate <=> N-Acetyl-L-glutamate. Acetyl-CoA + L-Glutamate <=> CoA + N-Acetyl-L-glutamate (R00259, EC 2.3.1.1). Catalysed by N-acetylglutamate synthase: Athe_2196.
* N-Acetyl-L-glutamate <=> N-Acetyl-L-glutamate 5-phosphate. ATP + N-Acetyl-L-glutamate <=> ADP + N-Acetyl-L-glutamate 5-phosphate (R02649, EC 2.7.2.8). Catalysed by acetylglutamate kinase: Athe_1078.
* 3-Phospho-D-glycerate <=> 3-Phospho-D-glyceroyl phosphate. ATP + 3-Phospho-D-glycerate <=> ADP + 3-Phospho-D-glyceroyl phosphate (R01512, EC 2.7.2.3). Catalysed by phosphoglycerate kinase: Athe_1405.
* 3-Phospho-D-glycerate <=> 3-Phosphonooxypyruvate. 3-Phospho-D-glycerate + NAD+ <=> 3-Phosphonooxypyruvate + NADH + H+ (R01513, EC 1.1.1.95). Catalysed by D-3-phosphoglycerate dehydrogenase / 2-oxoglutarate reductase: Athe_1994, Athe_2125.
* L-Serine <=> O-Phospho-L-serine. O-Phospho-L-serine + H2O <=> L-Serine + Orthophosphate (R00582, EC 3.1.3.3). Catalysed by phosphoserine phosphatase: Athe_1322.
* L-Homocysteine <=> L-Methionine. 5-Methyltetrahydrofolate + L-Homocysteine <=> Tetrahydrofolate + L-Methionine (R00946, EC 2.1.1.13). Catalysed by methionine synthase / methylenetetrahydrofolate reductase (NADH): Athe_0325.
* 2-(2'-Methylthio)ethylmalic acid <=> 3-(2'-Methylthio)ethylmalic acid (R08620, EC 4.2.1.170). Catalysed by 3-isopropylmalate/(R)-2-methylmalate dehydratase large subunit: Athe_2101.
* 2-Oxo-5-methylthiopentanoic acid <=> Homomethionine. 2-Oxo-5-methylthiopentanoic acid + L-Amino acid <=> Homomethionine + 2-Oxo acid (R08622, EC 2.6.1.-). Catalysed by branched-chain amino acid aminotransferase: Athe_0664.
* L-Homocysteine <=> L-Methionine. 5-Methyltetrahydropteroyltri-L-glutamate + L-Homocysteine <=> Tetrahydropteroyltri-L-glutamate + L-Methionine (R04405, EC 2.1.1.14). Catalysed by 5-methyltetrahydropteroyltriglutamate--homocysteine methyltransferase: Athe_2549.
* D-Glycerate <=> 2-Phospho-D-glycerate. D-Glycerate + ATP <=> 2-Phospho-D-glycerate + ADP (R08572, EC 2.7.1.165). Catalysed by glycerate 2-kinase: Athe_2071.
* 2-Phospho-D-glycerate <=> Phosphoenolpyruvate. 2-Phospho-D-glycerate <=> Phosphoenolpyruvate + H2O (R00658, EC 4.2.1.11). Catalysed by enolase 1/2/3: Athe_1403.
* 2-Phospho-D-glycerate <=> 3-Phospho-D-glycerate (R01518, EC 5.4.2.12). Catalysed by 2,3-bisphosphoglycerate-independent phosphoglycerate mutase: Athe_1404.
* Ammonia <=> L-Glutamine. L-Glutamine + H2O <=> L-Glutamate + Ammonia (R00256, EC 3.5.1.2, 6.3.5.5). Catalysed by carbamoyl-phosphate synthase large subunit: Athe_1378, Athe_1541; carbamoyl-phosphate synthase small subunit: Athe_1540; phosphoribosylformylglycinamidine synthase subunit PurQ / glutaminase: Athe_1450.
* L-Proline <=> (S)-1-Pyrroline-5-carboxylate. L-Proline + NAD+ <=> (S)-1-Pyrroline-5-carboxylate + NADH + H+ (R01248, EC 1.5.1.2). Catalysed by pyrroline-5-carboxylate reductase: Athe_1339.
* L-Proline <=> (S)-1-Pyrroline-5-carboxylate. L-Proline + NADP+ <=> (S)-1-Pyrroline-5-carboxylate + NADPH + H+ (R01251, EC 1.5.1.2). Catalysed by pyrroline-5-carboxylate reductase: Athe_1339.
* Phosphatidate <=> CDP-diacylglycerol. CTP + Phosphatidate <=> Diphosphate + CDP-diacylglycerol (R01799, EC 2.7.7.41). Catalysed by phosphatidate cytidylyltransferase: Athe_1811.
* Phosphatidate <=> 1-Acyl-sn-glycerol 3-phosphate. Phosphatidate + CoA <=> 1-Acyl-sn-glycerol 3-phosphate + Acyl-CoA (R02241, EC 2.3.1.51). Catalysed by 1-acyl-sn-glycerol-3-phosphate acyltransferase: Athe_1326.
* 1,2-Diacyl-sn-glycerol <=> Phosphatidate. ATP + 1,2-Diacyl-sn-glycerol <=> ADP + Phosphatidate (R02240, EC 2.7.1.107). Catalysed by diacylglycerol kinase (ATP): Athe_1275.
* L-Glutamate 5-semialdehyde <=> L-Glutamyl 5-phosphate. L-Glutamate 5-semialdehyde + Orthophosphate + NADP+ <=> L-Glutamyl 5-phosphate + NADPH + H+ (R03313, EC 1.2.1.41). Catalysed by glutamate-5-semialdehyde dehydrogenase: Athe_1644.
* N-Acetyl-L-glutamate 5-semialdehyde <=> N-Acetyl-L-glutamate 5-phosphate. N-Acetyl-L-glutamate 5-semialdehyde + Orthophosphate + NADP+ <=> N-Acetyl-L-glutamate 5-phosphate + NADPH + H+ (R03443, EC 1.2.1.38). Catalysed by N-acetyl-gamma-glutamyl-phosphate reductase: Athe_1079.
* S-Adenosylmethioninamine + Putrescine <=> Spermidine. S-Adenosylmethioninamine + Putrescine <=> 5'-Methylthioadenosine + Spermidine (R01920, EC 2.5.1.16). Catalysed by spermidine synthase: Athe_1314.
* sn-Glycerol 3-phosphate <=> Glycerone phosphate. sn-Glycerol 3-phosphate + FAD <=> Glycerone phosphate + FADH2 (R00848, EC 1.1.5.3). Catalysed by glycerol-3-phosphate dehydrogenase: Athe_0930.
* sn-Glycerol 3-phosphate <=> 1-Acyl-sn-glycerol 3-phosphate. Acyl phosphate + sn-Glycerol 3-phosphate <=> 1-Acyl-sn-glycerol 3-phosphate + Orthophosphate (R12241, EC 2.3.1.275). Catalysed by acyl phosphate:glycerol-3-phosphate acyltransferase: Athe_0166, Athe_0752, Athe_2184.
* D-Ribulose 5-phosphate <=> D-Xylulose 5-phosphate (R01529, EC 5.1.3.1). Catalysed by ribulose-phosphate 3-epimerase: Athe_1047.
* D-Fructose 6-phosphate <=> D-Fructose 1,6-bisphosphate. ATP + D-Fructose 6-phosphate <=> ADP + D-Fructose 1,6-bisphosphate (R00756, EC 2.7.1.11). Catalysed by 6-phosphofructokinase 1: Athe_1265; ATP-dependent phosphofructokinase / diphosphate-dependent phosphofructokinase: Athe_1824.
* D-Fructose 1,6-bisphosphate <=> Glycerone phosphate + D-Glyceraldehyde 3-phosphate (R01068, EC 4.1.2.13). Catalysed by fructose-bisphosphate aldolase, class II: Athe_0621, Athe_1995, Athe_2390.
* D-Glyceraldehyde 3-phosphate <=> Glycerone phosphate (R01015, EC 5.3.1.1). Catalysed by triosephosphate isomerase (TIM): Athe_1405.
* D-Glyceraldehyde 3-phosphate <=> 3-Phospho-D-glyceroyl phosphate. D-Glyceraldehyde 3-phosphate + Orthophosphate + NAD+ <=> 3-Phospho-D-glyceroyl phosphate + NADH + H+ (R01061, EC 1.2.1.12). Catalysed by glyceraldehyde 3-phosphate dehydrogenase (phosphorylating): Athe_1406.
* D-Glyceraldehyde 3-phosphate + D-Fructose 6-phosphate <=> D-Erythrose 4-phosphate + D-Xylulose 5-phosphate. D-Fructose 6-phosphate + D-Glyceraldehyde 3-phosphate <=> D-Erythrose 4-phosphate + D-Xylulose 5-phosphate (R01067, EC 2.2.1.1). Catalysed by transketolase: Athe_2059, Athe_2060, Athe_2328.
* D-Glyceraldehyde 3-phosphate + Sedoheptulose 7-phosphate <=> D-Xylulose 5-phosphate + D-Ribose 5-phosphate. Sedoheptulose 7-phosphate + D-Glyceraldehyde 3-phosphate <=> D-Ribose 5-phosphate + D-Xylulose 5-phosphate (R01641, EC 2.2.1.1). Catalysed by transketolase: Athe_2059, Athe_2060, Athe_2328.
* D-Ribose 5-phosphate <=> 5-Phospho-alpha-D-ribose 1-diphosphate. ATP + D-Ribose 5-phosphate <=> AMP + 5-Phospho-alpha-D-ribose 1-diphosphate (R01049, EC 2.7.6.1). Catalysed by ribose-phosphate pyrophosphokinase: Athe_0636.
* D-Ribose 5-phosphate <=> D-Ribulose 5-phosphate (R01056, EC 5.3.1.6). Catalysed by ribose 5-phosphate isomerase B: Athe_0632.
* D-Glyceraldehyde 3-phosphate + Sedoheptulose 7-phosphate <=> D-Erythrose 4-phosphate + D-Fructose 6-phosphate. Sedoheptulose 7-phosphate + D-Glyceraldehyde 3-phosphate <=> D-Erythrose 4-phosphate + D-Fructose 6-phosphate (R08575, EC 2.2.1.2). Catalysed by transaldolase: Athe_1489.
* D-Fructose 6-phosphate <=> D-Fructose 1,6-bisphosphate. Diphosphate + D-Fructose 6-phosphate <=> Orthophosphate + D-Fructose 1,6-bisphosphate (R00764, EC 2.7.1.90). Catalysed by ATP-dependent phosphofructokinase / diphosphate-dependent phosphofructokinase: Athe_1824.
* 2-Oxoadipate <=> Glutaryl-CoA. 2-Oxoadipate + CoA + NAD+ <=> Glutaryl-CoA + CO2 + NADH + H+ (R01933, EC 1.2.1.-). Catalysed by dihydrolipoyl dehydrogenase: Athe_0703.
* Deacetylcephalosporin C <=> Cephalosporin C. Cephalosporin C + H2O <=> Deacetylcephalosporin C + Acetate (R03062, EC 3.1.1.41). Catalysed by cephalosporin-C deacetylase: Athe_0152.
* Indole <=> L-Tryptophan. L-Serine + Indole <=> L-Tryptophan + H2O (R00674, EC 4.2.1.20). Catalysed by tryptophan synthase alpha chain: Athe_1690; tryptophan synthase beta chain: Athe_1691; tryptophan synthase beta chain: Athe_0031.
* S-Adenosyl-L-methionine <=> S-Adenosylmethioninamine. S-Adenosyl-L-methionine + H+ <=> S-Adenosylmethioninamine + CO2 (R00178, EC 4.1.1.50). Catalysed by S-adenosylmethionine decarboxylase: Athe_2122.
* L-Arginine <=> Agmatine. L-Arginine <=> Agmatine + CO2 (R00566, EC 4.1.1.19). Catalysed by arginine decarboxylase: Athe_2050.
* Agmatine <=> Putrescine. Agmatine + H2O <=> Putrescine + Urea (R01157, EC 3.5.3.11). Catalysed by agmatinase: Athe_1315.
* Prephenate <=> 3-(4-Hydroxyphenyl)pyruvate. Prephenate + NAD+ <=> 3-(4-Hydroxyphenyl)pyruvate + CO2 + NADH + H+ (R01728, EC 1.3.1.12). Catalysed by prephenate dehydrogenase: Athe_0844.
* Isocitrate <=> 2-Oxoglutarate. Isocitrate + NAD+ <=> 2-Oxoglutarate + CO2 + NADH + H+ (R00709, EC 1.1.1.41). Catalysed by isocitrate dehydrogenase (NAD+): Athe_0525.
* (S)-Malate <=> Fumarate. (S)-Malate <=> Fumarate + H2O (R01082, EC 4.2.1.2). Catalysed by fumarate hydratase subunit alpha: Athe_2746; fumarate hydratase subunit beta: Athe_0510.
* alpha-D-Glucose 6-phosphate <=> beta-D-Glucose 6-phosphate (R02739, EC 5.3.1.9). Catalysed by glucose/mannose-6-phosphate isomerase: Athe_0619.
* alpha-D-Glucose 6-phosphate <=> beta-D-Fructose 6-phosphate (R02740, EC 5.3.1.9). Catalysed by glucose/mannose-6-phosphate isomerase: Athe_0619.
* alpha-D-Glucose 6-phosphate <=> D-Fructose 6-phosphate (R13199, EC 5.3.1.9). Catalysed by glucose/mannose-6-phosphate isomerase: Athe_0619.
* D-Glucose 6-phosphate <=> D-Glucose. ATP + D-Glucose <=> ADP + D-Glucose 6-phosphate (R00299, EC 2.7.1.2). Catalysed by glucokinase: Athe_0552.
* D-Glucose 6-phosphate <=> D-Fructose 6-phosphate (R00771, EC 5.3.1.9). Catalysed by glucose/mannose-6-phosphate isomerase: Athe_0619.
* Starch <=> D-Glucose 1-phosphate. Starch + Orthophosphate <=> Amylose + D-Glucose 1-phosphate (R02111, EC 2.4.1.1). Catalysed by glycogen phosphorylase: Athe_0554, Athe_2576; pullulanase: Athe_0448, Athe_0609.
* Starch <=> Maltose + Dextrin. Starch <=> Dextrin + Maltose (R02112, EC 3.2.1.1, 3.2.1.133). Catalysed by alpha-amylase: Athe_2593; cyclomaltodextrinase / maltogenic alpha-amylase / neopullulanase: Athe_2579.
* Maltodextrin <=> Maltose. Maltodextrin + H2O <=> Maltose (R11262, EC 3.2.1.1, 3.2.1.133). Catalysed by alpha-amylase: Athe_2593; cyclomaltodextrinase / maltogenic alpha-amylase / neopullulanase: Athe_2579.
* alpha,alpha-Trehalose <=> D-Glucose. alpha,alpha-Trehalose + Orthophosphate <=> D-Glucose + beta-D-Glucose 1-phosphate (R02727, EC 2.4.1.64). Catalysed by alpha,alpha-trehalose phosphorylase: Athe_0403.
* L-Homoserine <=> O-Succinyl-L-homoserine. Succinyl-CoA + L-Homoserine <=> CoA + O-Succinyl-L-homoserine (R01777, EC 2.3.1.46). Catalysed by homoserine O-acetyltransferase/O-succinyltransferase: Athe_1125.
* Succinate <=> Fumarate. Fumarate + Coenzyme M + Coenzyme B <=> Succinate + Coenzyme M 7-mercaptoheptanoylthreonine-phosphate heterodisulfide (R10660, EC 1.3.4.1). Catalysed by fumarate reductase (CoM/CoB) subunit A: Athe_2084.
* Aminofructose 6-phosphate <=> Iminoerythrose 4-phosphate. Aminofructose 6-phosphate + D-Ribose 5-phosphate <=> Iminoerythrose 4-phosphate + Sedoheptulose 7-phosphate (R06590, EC 2.2.1.1). Catalysed by transketolase: Athe_2059, Athe_2060, Athe_2328.
* AMP <=> ADP. ATP + AMP <=> 2 ADP (R00127, EC 2.7.4.3). Catalysed by adenylate kinase: Athe_1725.
* IMP <=> 1-(5'-Phosphoribosyl)-5-formamido-4-imidazolecarboxamide. IMP + H2O <=> 1-(5'-Phosphoribosyl)-5-formamido-4-imidazolecarboxamide (R01127, EC 3.5.4.10). Catalysed by phosphoribosylaminoimidazolecarboxamide formyltransferase / IMP cyclohydrolase: Athe_1445.
* IMP <=> Xanthosine 5'-phosphate. IMP + NAD+ + H2O <=> Xanthosine 5'-phosphate + NADH + H+ (R01130, EC 1.1.1.205). Catalysed by IMP dehydrogenase: Athe_1639.
* Xanthosine 5'-phosphate <=> Xanthine. Xanthosine 5'-phosphate + Diphosphate <=> Xanthine + 5-Phospho-alpha-D-ribose 1-diphosphate (R02142, EC 2.4.2.8). Catalysed by hypoxanthine phosphoribosyltransferase: Athe_0641.
* Xanthosine <=> Xanthine. Xanthosine + Orthophosphate <=> Xanthine + alpha-D-Ribose 1-phosphate (R02297, EC 2.4.2.1). Catalysed by purine-nucleoside phosphorylase: Athe_1772.
* Sulfate <=> Adenylyl sulfate. ATP + Sulfate <=> Diphosphate + Adenylyl sulfate (R00529, EC 2.7.7.4). Catalysed by sulfate adenylyltransferase subunit 1: Athe_1194; sulfate adenylyltransferase subunit 2: Athe_1193.
* L-Asparagine <=> L-Aspartate. ATP + L-Aspartate + L-Glutamine + H2O <=> AMP + Diphosphate + L-Asparagine + L-Glutamate (R00578, EC 6.3.5.4). Catalysed by asparagine synthase (glutamine-hydrolysing): Athe_1539.
* (S)-Lactate <=> Pyruvate. (S)-Lactate + NAD+ <=> Pyruvate + NADH + H+ (R00703, EC 1.1.1.27). Catalysed by L-lactate dehydrogenase: Athe_1918.
* Ethanol <=> Acetaldehyde. Ethanol + NAD+ <=> Acetaldehyde + NADH + H+ (R00754, EC 1.1.1.1). Catalysed by alcohol dehydrogenase: Athe_2244.
* 5-Phosphoribosylamine <=> 5-Phospho-alpha-D-ribose 1-diphosphate. 5-Phosphoribosylamine + Diphosphate + L-Glutamate <=> L-Glutamine + 5-Phospho-alpha-D-ribose 1-diphosphate + H2O (R01072, EC 2.4.2.14). Catalysed by amidophosphoribosyltransferase: Athe_1448.
* L-Leucine <=> 4-Methyl-2-oxopentanoate. L-Leucine + 2-Oxoglutarate <=> 4-Methyl-2-oxopentanoate + L-Glutamate (R01090, EC 2.6.1.42). Catalysed by branched-chain amino acid aminotransferase: Athe_0664.
* beta-D-Glucose <=> beta-D-Glucose 6-phosphate. ATP + beta-D-Glucose <=> ADP + beta-D-Glucose 6-phosphate (R01600, EC 2.7.1.2). Catalysed by glucokinase: Athe_0552.
* Apo-[acyl-carrier protein] <=> Acyl-carrier protein. CoA + Apo-[acyl-carrier protein] <=> Adenosine 3',5'-bisphosphate + Acyl-carrier protein (R01625, EC 2.7.8.7). Catalysed by holo-[acyl-carrier protein] synthase: Athe_1906.
* alpha-D-Glucose <=> alpha-D-Glucose 6-phosphate. ATP + alpha-D-Glucose <=> ADP + alpha-D-Glucose 6-phosphate (R01786, EC 2.7.1.2). Catalysed by glucokinase: Athe_0552.
* N-Acetylornithine <=> N-Acetyl-L-glutamate 5-semialdehyde. N-Acetylornithine + 2-Oxoglutarate <=> N-Acetyl-L-glutamate 5-semialdehyde + L-Glutamate (R02283, EC 2.6.1.11). Catalysed by acetylornithine/N-succinyldiaminopimelate aminotransferase: Athe_1837.
* Bilirubin beta-diglucuronide <=> D-Urobilinogen. Bilirubin beta-diglucuronide + 2 H2O + 3 Reduced acceptor <=> D-Urobilinogen + 2 D-Glucuronate + 3 Acceptor (R04979, EC 3.2.1.31). Catalysed by beta-glucuronidase: Athe_2086.
* Prunasin <=> Mandelonitrile. Prunasin + H2O <=> Mandelonitrile + D-Glucose (R02558, EC 3.2.1.21). Catalysed by beta-glucosidase: Athe_0458.
* Prunasin <=> Amygdalin. Prunasin + D-Glucose <=> Amygdalin + H2O (R02985, EC 3.2.1.21). Catalysed by beta-glucosidase: Athe_0458.
* 5-Phosphoribosylamine <=> 5'-Phosphoribosylglycinamide. ATP + 5-Phosphoribosylamine + Glycine <=> ADP + Orthophosphate + 5'-Phosphoribosylglycinamide (R04144, EC 6.3.4.13). Catalysed by phosphoribosylamine---glycine ligase: Athe_1444.
* 5'-Phosphoribosylglycinamide <=> 5'-Phosphoribosyl-N-formylglycinamide. 10-Formyltetrahydrofolate + 5'-Phosphoribosylglycinamide <=> Tetrahydrofolate + 5'-Phosphoribosyl-N-formylglycinamide (R04325, EC 2.1.2.2). Catalysed by phosphoribosylglycinamide formyltransferase 1: Athe_1446.
* 5'-Phosphoribosyl-N-formylglycinamide <=> 2-(Formamido)-N1-(5'-phosphoribosyl)acetamidine. ATP + 5'-Phosphoribosyl-N-formylglycinamide + L-Glutamine + H2O <=> ADP + Orthophosphate + 2-(Formamido)-N1-(5'-phosphoribosyl)acetamidine + L-Glutamate (R04463, EC 6.3.5.3). Catalysed by phosphoribosylformylglycinamidine synthase subunit PurS: Athe_1451; phosphoribosylformylglycinamidine synthase subunit PurQ / glutaminase: Athe_1450; phosphoribosylformylglycinamidine synthase subunit PurL: Athe_1449.
* 2-(Formamido)-N1-(5'-phosphoribosyl)acetamidine <=> Aminoimidazole ribotide. ATP + 2-(Formamido)-N1-(5'-phosphoribosyl)acetamidine <=> ADP + Orthophosphate + Aminoimidazole ribotide (R04208, EC 6.3.3.1). Catalysed by phosphoribosylformylglycinamidine cyclo-ligase: Athe_1447.
* Aminoimidazole ribotide <=> 5-Carboxyamino-1-(5-phospho-D-ribosyl)imidazole. ATP + Aminoimidazole ribotide + HCO3- <=> ADP + Orthophosphate + 5-Carboxyamino-1-(5-phospho-D-ribosyl)imidazole (R07404, EC 6.3.4.18). Catalysed by 5-(carboxyamino)imidazole ribonucleotide synthase: Athe_1177.
* 5-Carboxyamino-1-(5-phospho-D-ribosyl)imidazole <=> 1-(5-Phospho-D-ribosyl)-5-amino-4-imidazolecarboxylate (R07405, EC 5.4.99.18). Catalysed by 5-(carboxyamino)imidazole ribonucleotide mutase: Athe_1178.
* 1-(5-Phospho-D-ribosyl)-5-amino-4-imidazolecarboxylate <=> 1-(5'-Phosphoribosyl)-5-amino-4-(N-succinocarboxamide)-imidazole. ATP + 1-(5-Phospho-D-ribosyl)-5-amino-4-imidazolecarboxylate + L-Aspartate <=> ADP + Orthophosphate + 1-(5'-Phosphoribosyl)-5-amino-4-(N-succinocarboxamide)-imidazole (R04591, EC 6.3.2.6). Catalysed by phosphoribosylaminoimidazole-succinocarboxamide synthase: Athe_1452.
* 1-(5'-Phosphoribosyl)-5-amino-4-(N-succinocarboxamide)-imidazole <=> 1-(5'-Phosphoribosyl)-5-amino-4-imidazolecarboxamide. 1-(5'-Phosphoribosyl)-5-amino-4-(N-succinocarboxamide)-imidazole <=> Fumarate + 1-(5'-Phosphoribosyl)-5-amino-4-imidazolecarboxamide (R04559, EC 4.3.2.2). Catalysed by adenylosuccinate lyase: Athe_1129.
* 1-(5'-Phosphoribosyl)-5-amino-4-imidazolecarboxamide <=> 1-(5'-Phosphoribosyl)-5-formamido-4-imidazolecarboxamide. 10-Formyltetrahydrofolate + 1-(5'-Phosphoribosyl)-5-amino-4-imidazolecarboxamide <=> Tetrahydrofolate + 1-(5'-Phosphoribosyl)-5-formamido-4-imidazolecarboxamide (R04560, EC 2.1.2.3). Catalysed by phosphoribosylaminoimidazolecarboxamide formyltransferase / IMP cyclohydrolase: Athe_1445.
* UDP-glucose <=> D-Glucose 1-phosphate. UTP + D-Glucose 1-phosphate <=> Diphosphate + UDP-glucose (R00289, EC 2.7.7.9). Catalysed by UTP--glucose-1-phosphate uridylyltransferase: Athe_1151.
* D-Fructose <=> D-Fructose 6-phosphate. ATP + D-Fructose <=> ADP + D-Fructose 6-phosphate (R00760, EC 2.7.1.4). Catalysed by fructokinase: Athe_2118.
* (S)-3-Methyl-2-oxopentanoic acid + Enzyme N6-(lipoyl)lysine <=> [Dihydrolipoyllysine-residue (2-methylpropanoyl)transferase] S-(2-methylbutanoyl)dihydrolipoyllysine + CO2 (R04225, EC 1.2.4.4). Catalysed by 2-oxoisovalerate dehydrogenase E1 component: Athe_0704.
* Enzyme N6-(dihydrolipoyl)lysine + NAD+ <=> Enzyme N6-(lipoyl)lysine + NADH + H+ (R07618, EC 1.8.1.4). Catalysed by dihydrolipoyl dehydrogenase: Athe_0703.

[Other genes on the map]
* Athe_1409: pyruvate, phosphate dikinase [K01006; EC 2.7.9.1]
* Athe_1153: fatty acid/phospholipid synthesis protein PlsX [K03621; EC 2.3.1.274]

[Modules complete in this genome]
* Lysine biosynthesis, DAP aminotransferase pathway, aspartate => lysine (M00527)
* Valine/isoleucine biosynthesis, pyruvate => valine / 2-oxobutanoate => isoleucine (M00019)
* Cysteine biosynthesis, serine => cysteine (M00021)
* Shikimate pathway, phosphoenolpyruvate + erythrose-4P => chorismate (M00022)
* Tryptophan biosynthesis, chorismate => tryptophan (M00023)
* Histidine biosynthesis, PRPP => histidine (M00026)
* Threonine biosynthesis, aspartate => homoserine => threonine (M00018)
* Leucine biosynthesis, 2-oxoisovalerate => 2-oxoisocaproate (M00432)
* dTDP-L-Rha biosynthesis, Glc-1P => dTDP-L-Rha (M00793)
